Pathway: Nitrogen cycle - Bacillus sp. A260
KEGG pathway baaz01310
Organism: Bacillus sp. A260 (Prokaryotes > Bacteria > Bacilli > Bacillus)
Derived from the reference map by orthology, which does not show that the pathway is active here.
Only part of this genome's gene assignments is listed here.
Class: Pathway map

Reactions:
Nitrate => Nitrite. Nitrite + Acceptor + H2O <=> Nitrate + Reduced acceptor (R00798, EC 1.7.99.-). Catalysed by nitrate reductase / nitrite oxidoreductase, beta subunit: narH (GD442_10110); nitrate reductase gamma subunit: narI (GD442_10120).
Nitrite => Ammonia. Ammonia + 3 NAD+ + 2 H2O <=> Nitrite + 3 NADH + 3 H+ (R00787, EC 1.7.1.4). Catalysed by nitrite reductase [NAD(P)H] large subunit: nirB (GD442_10195).
Nitrate => Nitrite. Nitrate + Hydroquinone <=> Nitrite + Quinone + H2O (R09497, EC 1.7.5.1). Catalysed by nitrate reductase / nitrite oxidoreductase, beta subunit: narH; nitrate reductase gamma subunit: narI.
